One subsystem of output_orthofinder_from_CFT073 (PaulineGHG/aucomana), a genome-scale metabolic model of an organism or community that the file does not name: 3 reactions and 3 genes.

1. Putative glycerol-3-phosphate cytidyltransferase
   sn-glycerol 3-phosphate + CTP + H+ => CDP-glycerol + diphosphate  (cytosol)
   Genes: LF82_472

2. Undecaprenyl-phosphate alpha-N-acetylglucosaminyltransferase
   UDP-N-acetyl-α-D-glucosamine + di-trans,octa-cis-undecaprenyl phosphate => α-D-GlcNAc-PP-Und + UMP  (cytosol)
   Genes: LF82_1855

3. UDP-N-acetylglucosamine 2-epimerase
   UDP-N-acetyl-α-D-glucosamine <=> UDP-N-acetyl-α-D-mannosamine  (cytosol)
   Genes: LF82_1859

Subsystem: poly(glycerol phosphate) wall teichoic acid biosynthesis